One subsystem of ViNE_precursor (diCenzo-GC/ViNE_Reconstruction), a genome-scale metabolic model of an organism or community that the file does not name: 15 reactions and 10 genes.

1. RXN-7654
   NoduleI_PROTON + NoduleI_NADPH + NoduleI_OXYGEN-MOLECULE + NoduleI_CPD-3061 => NoduleI_WATER + NoduleI_NADP + NoduleI_CPD-6996  (C)
   Genes: NoduleI_MtrunA17Chr3g0101621 or NoduleI_MtrunA17Chr3g0101601

2. RXN-7655
   NoduleI_PROTON + NoduleI_NADPH + NoduleI_OXYGEN-MOLECULE + NoduleI_CPD-6996 => NoduleI_WATER + NoduleI_NADP + NoduleI_CPD-6997  (C)

3. RXN-7656
   NoduleI_CPD-6997 => NoduleI_WATER + NoduleI_CPD-6998  (C)

4. RXN-7654
   NoduleIId_PROTON + NoduleIId_NADPH + NoduleIId_OXYGEN-MOLECULE + NoduleIId_CPD-3061 => NoduleIId_WATER + NoduleIId_NADP + NoduleIId_CPD-6996  (C)
   Genes: NoduleIId_MtrunA17Chr3g0101621 or NoduleIId_MtrunA17Chr3g0101601

5. RXN-7655
   NoduleIId_PROTON + NoduleIId_NADPH + NoduleIId_OXYGEN-MOLECULE + NoduleIId_CPD-6996 => NoduleIId_WATER + NoduleIId_NADP + NoduleIId_CPD-6997  (C)

6. RXN-7656
   NoduleIId_CPD-6997 => NoduleIId_WATER + NoduleIId_CPD-6998  (C)

7. RXN-7654
   NoduleIIp_PROTON + NoduleIIp_NADPH + NoduleIIp_OXYGEN-MOLECULE + NoduleIIp_CPD-3061 => NoduleIIp_WATER + NoduleIIp_NADP + NoduleIIp_CPD-6996  (C)
   Genes: NoduleIIp_MtrunA17Chr3g0101621 or NoduleIIp_MtrunA17Chr3g0101601

8. RXN-7655
   NoduleIIp_PROTON + NoduleIIp_NADPH + NoduleIIp_OXYGEN-MOLECULE + NoduleIIp_CPD-6996 => NoduleIIp_WATER + NoduleIIp_NADP + NoduleIIp_CPD-6997  (C)

9. RXN-7656
   NoduleIIp_CPD-6997 => NoduleIIp_WATER + NoduleIIp_CPD-6998  (C)

10. RXN-7654
   NoduleIZ_PROTON + NoduleIZ_NADPH + NoduleIZ_OXYGEN-MOLECULE + NoduleIZ_CPD-3061 => NoduleIZ_WATER + NoduleIZ_NADP + NoduleIZ_CPD-6996  (C)
   Genes: NoduleIZ_MtrunA17Chr3g0101621 or NoduleIZ_MtrunA17Chr3g0101601

11. RXN-7655
   NoduleIZ_PROTON + NoduleIZ_NADPH + NoduleIZ_OXYGEN-MOLECULE + NoduleIZ_CPD-6996 => NoduleIZ_WATER + NoduleIZ_NADP + NoduleIZ_CPD-6997  (C)

12. RXN-7656
   NoduleIZ_CPD-6997 => NoduleIZ_WATER + NoduleIZ_CPD-6998  (C)

13. RXN-7654
   NoduleIII_PROTON + NoduleIII_NADPH + NoduleIII_OXYGEN-MOLECULE + NoduleIII_CPD-3061 => NoduleIII_WATER + NoduleIII_NADP + NoduleIII_CPD-6996  (C)
   Genes: NoduleIII_MtrunA17Chr3g0101621 or NoduleIII_MtrunA17Chr3g0101601

14. RXN-7655
   NoduleIII_PROTON + NoduleIII_NADPH + NoduleIII_OXYGEN-MOLECULE + NoduleIII_CPD-6996 => NoduleIII_WATER + NoduleIII_NADP + NoduleIII_CPD-6997  (C)

15. RXN-7656
   NoduleIII_CPD-6997 => NoduleIII_WATER + NoduleIII_CPD-6998  (C)

Subsystem: 6,7,4'-trihydroxyisoflavone biosynthesis